One subsystem of Model Exported from COBRA Toolbox (danielriosgarza/hungerGamesModel), a genome-scale metabolic model of Bacteroides thetaiotaomicron VPI-5482: 8 reactions and 32 genes.

reaction | equation | compartment | EC | gene rule | PMID
alpha-fucosidase, 3-fucosyllactose (extracellular) | H2O + 3-Fucosyllactose (HMO, PMID:11425797) -> L-Fucose + Lactose | extracellular | 3.2.1.51 | (BT_4135 or BT_1630) and ((BT_1631 and BT_4135) or (BT_1630 and BT_1631)) | -
monofucosyl-monosialyl-lacto-N-hexaose degradation by alpha-fucosidase, sialidase, N-acetylglutaminidase and beta-galactosidase (extracellular) | 8 H2O + 2 monofucosyl-monosialyl-lacto-N-hexaose (HMO, PMID: 17002410) -> 2 L-Fucose + 2 N-Acetyl-D-glucosamine + 2 N-Acetylneuraminate + 2 D-Galactose + Lacto-N-neotetraose (HMO, PMID:11425797) + Lacto-N-tetraose (HMO, PMID:11425797) | extracellular | - | (BT_2194 or BT_2892) and (BT_0455 or BT_2194 or BT_2892) and (BT_1626 or BT_0461) and (BT_1627 or BT_1632 or BT_4132 or BT_0459 or BT_0460 or BT_1038 or BT_1044 or BT_1048 or BT_1051 or BT_4295 or BT_2825) and ((BT_1630 and BT_1631) or (BT_4134 and BT_4135) or (BT_1039 and BT_1040) or (BT_1042 and BT_1043) or (BT_1046 and BT_1047) or (BT_4297 and BT_4298) or (BT_2818 and BT_2819) or (BT_2820 and BT_2821)) | -
Lacto-N-tetraose degradation by beta-galactosidase and N-acetylglucosaminidase, extracellular | 2 H2O + Lacto-N-tetraose (HMO, PMID:11425797) -> Lactose + N-Acetyl-D-glucosamine + D-Galactose | extracellular | - | (BT_1626 or BT_0461) and (BT_1627 or BT_1632 or BT_4132 or BT_0459 or BT_0460 or BT_1038 or BT_1044 or BT_1048 or BT_1051 or BT_4295 or BT_2825) and ((BT_1630 and BT_1631) or (BT_4134 and BT_4135) or (BT_1039 and BT_1040) or (BT_1042 and BT_1043) or (BT_1046 and BT_1047) or (BT_4297 and BT_4298) or (BT_2818 and BT_2819) or (BT_2820 and BT_2821)) | -
alpha-fucosidase, Lactodifucotetraose (extracellular) | H2O + Lactodifucotetraose (HMO, PMID:11425797) -> 2-Fucosyllactose (HMO, PMID:11425797) + L-Fucose | extracellular | 3.2.1.51 | (BT_4135 or BT_1630) and ((BT_1631 and BT_4135) or (BT_1630 and BT_1631)) | -
alpha-fucosidase, 2-fucosyllactose (extracellular) | 2-Fucosyllactose (HMO, PMID:11425797) + H2O -> L-Fucose + Lactose | extracellular | - | (BT_4135 or BT_1630) and ((BT_1631 and BT_4135) or (BT_1630 and BT_1631)) | -
alpha-fucosidase, Lacto-N-difucohexaose (extracellular) | H2O + Lacto-N-difucohexaose (HMO, PMID:11425797) -> L-Fucose + Lacto-N-fucopentaose (HMO, PMID:11425797) | extracellular | 3.2.1.51 | (BT_4135 or BT_1630) and ((BT_1631 and BT_4135) or (BT_1630 and BT_1631)) | -
alpha-fucosidase, Lacto-N-fucopentaose (extracellular) | H2O + Lacto-N-fucopentaose (HMO, PMID:11425797) -> L-Fucose + Lacto-N-tetraose (HMO, PMID:11425797) | extracellular | 3.2.1.51 | (BT_4135 or BT_1630) and ((BT_1631 and BT_4135) or (BT_1630 and BT_1631)) | -
sialidase, Sialyllacto-N-tetraose | H2O + Sialyllacto-N-tetraose (HMO, PMID: 17002410) -> N-Acetylneuraminate + Lacto-N-tetraose (HMO, PMID:11425797) | extracellular | 3.2.1.18 | BT_0455 or BT_2194 or BT_2892 | -

Subsystem: HMO Degradation